Cardiolipin Biosynthesis CL(18:0/18:2(9Z,12Z)/18:1(11Z)/18:1(11Z)) (SMP0078411, PW079427)

Organism: Bos taurus
Category: Metabolic

Summary
Cardiolipin (CL) is an important component of the inner mitochondrial membrane where it constitutes about 20% of the total lipid composition. It is essential for the optimal function of numerous enzymes that are involved in mitochondrial energy metabolism. (Wikipedia) Cardiolipin biosynthesis occurs mainly in the mitochondria, but there also exists an alternative synthesis route for CDP-diacylglycerol that takes place in the endoplasmic reticulum. This second route may supplement this pathway. All membrane-localized enzymes are coloured dark green in the image. First, dihydroxyacetone phosphate (or glycerone phosphate) from glycolysis is used by the cytosolic enzyme glycerol-3-phosphate dehydrogenase [NAD(+)] to synthesize sn-glycerol 3-phosphate. Second, the mitochondrial outer membrane enzyme glycerol-3-phosphate acyltransferase esterifies an acyl-group to the sn-1 position of sn-glycerol 3-phosphate to form 1-acyl-sn-glycerol 3-phosphate (lysophosphatidic acid or LPA). Third, the enzyme 1-acyl-sn-glycerol-3-phosphate acyltransferase converts LPA into phosphatidic acid (PA or 1,2-diacyl-sn-glycerol 3-phosphate) by esterifying an acyl-group to the sn-2 position of the glycerol backbone. PA is then transferred to the inner mitochondrial membrane to continue cardiolipin synthesis. Fourth, magnesium-dependent phosphatidate cytidylyltransferase catalyzes the conversion of PA into CDP-diacylglycerol. Fifth, CDP-diacylglycerol--glycerol-3-phosphate 3-phosphatidyltransferase synthesizes phosphatidylglycerophosphate (PGP). Sixth, phosphatidylglycerophosphatase and protein-tyrosine phosphatase dephosphorylates PGP to form phosphatidylglycerol (PG). Last, cardiolipin synthase catalyzes the synthesis of cardiolipin by transferring a phosphatidyl group from a second CDP-diacylglycerol to PG. It requires a divalent metal cation cofactor.

Reactions
1. NADH + Dihydroxyacetone phosphate + Hydrogen Ion => NAD + Glycerol 3-phosphate; enzyme: Glycerol-3-phosphate dehydrogenase [NAD(+)], cytoplasmic (GPD1)
2. Stearoyl-CoA + Glycerol 3-phosphate => Coenzyme A + LPA(18:0/0:0); enzyme: Dihydroxyacetone phosphate acyltransferase (GNPAT)
3. Linoleoyl-CoA + LPA(18:0/0:0) => Coenzyme A + PA(18:0/18:2(9Z,12Z)); enzyme: 1-acyl-sn-glycerol-3-phosphate acyltransferase delta (AGPAT4)
4. Transport: PA(18:0/18:2(9Z,12Z)) [Mitochondrial Outer Membrane] => PA(18:0/18:2(9Z,12Z)) [Mitochondrial Inner Membrane]
5. Cytidine triphosphate + PA(18:0/18:2(9Z,12Z)) => CDP-DG(18:0/18:2(9Z,12Z)) + Pyrophosphate; enzyme: Phosphatidate cytidylyltransferase 2 (CDS2); EC 2.7.7.41
6. CDP-DG(18:0/18:2(9Z,12Z)) + Glycerol 3-phosphate => Cytidine monophosphate + PGP(18:0/18:2(9Z,12Z)); enzyme: CDP-diacylglycerol--glycerol-3-phosphate 3-phosphatidyltransferase, mitochondrial (PGS1); EC 2.7.8.5
7. Water + PGP(18:0/18:2(9Z,12Z)) => PG(18:0/18:2(9Z,12Z)) + Phosphate; enzyme: Protein tyrosine phosphatase, mitochondrial 1 (PTPMT1)
8. PG(18:0/18:2(9Z,12Z)) + CDP-DG(18:1(11Z)/18:1(11Z)) => CL(18:0/18:2(9Z,12Z)/18:1(11Z)/18:1(11Z)) + Cytidine monophosphate; enzyme: CRLS1 protein (CRLS1)

Linked pathways
Glycolysis via Dihydroxyacetone phosphate

Proteins
Glycerol-3-phosphate dehydrogenase [NAD(+)], cytoplasmic (GPD1, Q5EA88); Phosphatidate cytidylyltransferase 2 (CDS2, A0JNC1); Dihydroxyacetone phosphate acyltransferase (GNPAT, A4IF87); CDP-diacylglycerol--glycerol-3-phosphate 3-phosphatidyltransferase, mitochondrial (PGS1, Q2KJ28); CRLS1 protein (CRLS1, A5PJS7); Protein tyrosine phosphatase, mitochondrial 1 (PTPMT1, Q2NKZ7); 1-acyl-sn-glycerol-3-phosphate acyltransferase delta (AGPAT4, Q5E9R2)

Metabolites
CDP-DG(18:0/18:2(9Z,12Z)); CDP-DG(18:1(11Z)/18:1(11Z)); CL(18:0/18:2(9Z,12Z)/18:1(11Z)/18:1(11Z)); Coenzyme A; Cytidine monophosphate; Cytidine triphosphate; Dihydroxyacetone phosphate; Glycerol 3-phosphate; Hydrogen Ion; LPA(18:0/0:0); Linoleoyl-CoA; NAD; NADH; PA(18:0/18:2(9Z,12Z)); PG(18:0/18:2(9Z,12Z)); PGP(18:0/18:2(9Z,12Z)); Phosphate; Pyrophosphate; Stearoyl-CoA; Water